Cardiolipin Biosynthesis CL(22:6(4Z,7Z,10Z,13Z,16Z,19Z)/14:0/20:5(5Z,8Z,11Z,14Z,17Z)/22:5(4Z,7Z,10Z,13Z,16Z)) (SMP0674025)

Organism: Rattus norvegicus
Category: Metabolite Pathway / Metabolic

Summary:
Cardiolipin (CL) is an important component of the inner mitochondrial membrane where it constitutes about 20% of the total lipid composition. It is essential for the optimal function of numerous enzymes that are involved in mitochondrial energy metabolism (Wikipedia). Cardiolipin biosynthesis occurs mainly in the mitochondria, but there also exists an alternative synthesis route for CDP-diacylglycerol that takes place in the endoplasmic reticulum. This second route may supplement this pathway. All membrane-localized enzymes are coloured dark green in the image. First, dihydroxyacetone phosphate (or glycerone phosphate) from glycolysis is used by the cytosolic enzyme glycerol-3-phosphate dehydrogenase [NAD(+)] to synthesize sn-glycerol 3-phosphate. Second, the mitochondrial outer membrane enzyme glycerol-3-phosphate acyltransferase esterifies an acyl-group to the sn-1 position of sn-glycerol 3-phosphate to form 1-acyl-sn-glycerol 3-phosphate (lysophosphatidic acid or LPA). Third, the enzyme 1-acyl-sn-glycerol-3-phosphate acyltransferase converts LPA into phosphatidic acid (PA or 1,2-diacyl-sn-glycerol 3-phosphate) by esterifying an acyl-group to the sn-2 position of the glycerol backbone. PA is then transferred to the inner mitochondrial membrane to continue cardiolipin synthesis. Fourth, magnesium-dependent phosphatidate cytidylyltransferase catalyzes the conversion of PA into CDP-diacylglycerol. Fifth, CDP-diacylglycerol--glycerol-3-phosphate 3-phosphatidyltransferase synthesizes phosphatidylglycerophosphate (PGP). Sixth, phosphatidylglycerophosphatase and protein-tyrosine phosphatase dephosphorylates PGP to form phosphatidylglycerol (PG). Last, cardiolipin synthase catalyzes the synthesis of cardiolipin by transferring a phosphatidyl group from a second CDP-diacylglycerol to PG. It requires a divalent metal cation cofactor.

References:
PMID 15057822, PMID 22673903, PMID 15489334, PMID 15632090